Pathway: Biosynthesis of amino acids - Azotobacter chroococcum
KEGG pathway acx01230
Organism: Azotobacter chroococcum (Prokaryotes > Bacteria > other Gammaproteobacteria > Azotobacter)
The steps and any description are KEGG's general ones. This genome's genes are matched to them by orthology.
Class: Pathway map

[Valine/isoleucine biosynthesis, pyruvate => valine / 2-oxobutanoate => isoleucine (module M00019, complete in this genome)]
Step 1: Pyruvate => (S)-2-Acetolactate. (S)-2-Acetolactate + CO2 <=> 2 Pyruvate (R00226, EC 2.2.1.6). Catalysed by acetolactate synthase I/II/III large subunit: ilvI (Achr_8160); acetolactate synthase I/III small subunit: ilvH (Achr_8170).
Step 2: (S)-2-Acetolactate <=> 3-Hydroxy-3-methyl-2-oxobutanoic acid (R05071, EC 1.1.1.86). Catalysed by ketol-acid reductoisomerase: ilvC (Achr_8180).
Step 3: 3-Hydroxy-3-methyl-2-oxobutanoic acid => (R)-2,3-Dihydroxy-3-methylbutanoate. (R)-2,3-Dihydroxy-3-methylbutanoate + NADP+ <=> 3-Hydroxy-3-methyl-2-oxobutanoic acid + NADPH + H+ (R04440, EC 1.1.1.86). Catalysed by ketol-acid reductoisomerase: ilvC.
Alternative to steps 2-3: (S)-2-Acetolactate => (R)-2,3-Dihydroxy-3-methylbutanoate. (R)-2,3-Dihydroxy-3-methylbutanoate + NADP+ <=> (S)-2-Acetolactate + NADPH + H+ (R04439, EC 1.1.1.86). Catalysed by ketol-acid reductoisomerase: ilvC.
Step 4: (R)-2,3-Dihydroxy-3-methylbutanoate => 3-Methyl-2-oxobutanoic acid. (R)-2,3-Dihydroxy-3-methylbutanoate <=> 3-Methyl-2-oxobutanoic acid + H2O (R04441, EC 4.2.1.9). Catalysed by dihydroxy-acid dehydratase: ilvD (Achr_4040).
Step 5: 3-Methyl-2-oxobutanoic acid <=> L-Valine. L-Valine + 2-Oxoglutarate <=> 3-Methyl-2-oxobutanoic acid + L-Glutamate (R01214, EC 2.6.1.42). Catalysed by branched-chain amino acid aminotransferase: ilvE (Achr_6890).
Step 6: New starting compound: 2-Oxobutanoate => (S)-2-Aceto-2-hydroxybutanoate. Pyruvate + 2-Oxobutanoate <=> (S)-2-Aceto-2-hydroxybutanoate + CO2 (R08648, EC 2.2.1.6). Catalysed by acetolactate synthase I/II/III large subunit: ilvI; acetolactate synthase I/III small subunit: ilvH.
Step 7: (S)-2-Aceto-2-hydroxybutanoate <=> (R)-3-Hydroxy-3-methyl-2-oxopentanoate (R05069, EC 1.1.1.86). Catalysed by ketol-acid reductoisomerase: ilvC.
Step 8: (R)-3-Hydroxy-3-methyl-2-oxopentanoate => (R)-2,3-Dihydroxy-3-methylpentanoate. (R)-2,3-Dihydroxy-3-methylpentanoate + NADP+ <=> (R)-3-Hydroxy-3-methyl-2-oxopentanoate + NADPH + H+ (R05068, EC 1.1.1.86). Catalysed by ketol-acid reductoisomerase: ilvC.
Step 9: (R)-2,3-Dihydroxy-3-methylpentanoate => (S)-3-Methyl-2-oxopentanoic acid. (R)-2,3-Dihydroxy-3-methylpentanoate <=> (S)-3-Methyl-2-oxopentanoic acid + H2O (R05070, EC 4.2.1.9). Catalysed by dihydroxy-acid dehydratase: ilvD.
Step 10: (S)-3-Methyl-2-oxopentanoic acid <=> L-Isoleucine. L-Isoleucine + 2-Oxoglutarate <=> (S)-3-Methyl-2-oxopentanoic acid + L-Glutamate (R02199, EC 2.6.1.42). Catalysed by branched-chain amino acid aminotransferase: ilvE.

[Lysine biosynthesis, succinyl-DAP pathway, aspartate => lysine (module M00016, complete in this genome)]
Step 1: L-Aspartate => 4-Phospho-L-aspartate. ATP + L-Aspartate <=> ADP + 4-Phospho-L-aspartate (R00480, EC 2.7.2.4). Catalysed by aspartate kinase: lysC (Achr_13920).
Step 2: 4-Phospho-L-aspartate => L-Aspartate 4-semialdehyde. L-Aspartate 4-semialdehyde + Orthophosphate + NADP+ <=> 4-Phospho-L-aspartate + NADPH + H+ (R02291, EC 1.2.1.11). Catalysed by aspartate-semialdehyde dehydrogenase: asd (Achr_14130), Achr_14140.
Step 3: L-Aspartate 4-semialdehyde => (2S,4S)-4-Hydroxy-2,3,4,5-tetrahydrodipicolinate. L-Aspartate 4-semialdehyde + Pyruvate <=> (2S,4S)-4-Hydroxy-2,3,4,5-tetrahydrodipicolinate + H2O (R10147, EC 4.3.3.7). Catalysed by 4-hydroxy-tetrahydrodipicolinate synthase: dapA (Achr_13080).
Step 4: (2S,4S)-4-Hydroxy-2,3,4,5-tetrahydrodipicolinate => 2,3,4,5-Tetrahydrodipicolinate. 2,3,4,5-Tetrahydrodipicolinate + NAD+ + H2O <=> (2S,4S)-4-Hydroxy-2,3,4,5-tetrahydrodipicolinate + NADH + H+ (R04198, EC 1.17.1.8). Catalysed by 4-hydroxy-tetrahydrodipicolinate reductase: dapB (Achr_7680). Alternatively: 2,3,4,5-Tetrahydrodipicolinate + NADP+ + H2O <=> (2S,4S)-4-Hydroxy-2,3,4,5-tetrahydrodipicolinate + NADPH + H+ (R04199, EC 1.17.1.8). Catalysed by 4-hydroxy-tetrahydrodipicolinate reductase: dapB.
Step 5: 2,3,4,5-Tetrahydrodipicolinate => N-Succinyl-2-L-amino-6-oxoheptanedioate. Succinyl-CoA + 2,3,4,5-Tetrahydrodipicolinate + H2O <=> CoA + N-Succinyl-2-L-amino-6-oxoheptanedioate (R04365, EC 2.3.1.117). Catalysed by 2,3,4,5-tetrahydropyridine-2,6-dicarboxylate N-succinyltransferase: dapD (Achr_11260).
Step 6: N-Succinyl-2-L-amino-6-oxoheptanedioate => N-Succinyl-LL-2,6-diaminoheptanedioate. N-Succinyl-LL-2,6-diaminoheptanedioate + 2-Oxoglutarate <=> N-Succinyl-2-L-amino-6-oxoheptanedioate + L-Glutamate (R04475, EC 2.6.1.17). Catalysed by acetylornithine/N-succinyldiaminopimelate aminotransferase: Achr_36360; N-succinyldiaminopimelate aminotransferase: dapC (Achr_11340).
Step 7: N-Succinyl-LL-2,6-diaminoheptanedioate => LL-2,6-Diaminoheptanedioate. N-Succinyl-LL-2,6-diaminoheptanedioate + H2O <=> Succinate + LL-2,6-Diaminoheptanedioate (R02734, EC 3.5.1.18). Catalysed by succinyl-diaminopimelate desuccinylase: dapE (Achr_11120).
Step 8: LL-2,6-Diaminoheptanedioate <=> meso-2,6-Diaminoheptanedioate (R02735, EC 5.1.1.7). Catalysed by diaminopimelate epimerase: dapF (Achr_37040).
Step 9: meso-2,6-Diaminoheptanedioate => L-Lysine. meso-2,6-Diaminoheptanedioate <=> L-Lysine + CO2 (R00451, EC 4.1.1.20). Catalysed by diaminopimelate decarboxylase: Achr_32430, lysA (Achr_37030).

[Shikimate pathway, phosphoenolpyruvate + erythrose-4P => chorismate (module M00022, complete in this genome)]
Step 1: Phosphoenolpyruvate + D-Erythrose 4-phosphate => 2-Dehydro-3-deoxy-D-arabino-heptonate 7-phosphate. Phosphoenolpyruvate + D-Erythrose 4-phosphate + H2O <=> 2-Dehydro-3-deoxy-D-arabino-heptonate 7-phosphate + Orthophosphate (R01826, EC 2.5.1.54). Catalysed by 3-deoxy-7-phosphoheptulonate synthase: aroF (Achr_16080), Achr_18800, aroG (Achr_23420), Achr_27500.
Step 2: 2-Dehydro-3-deoxy-D-arabino-heptonate 7-phosphate => 3-Dehydroquinate. 2-Dehydro-3-deoxy-D-arabino-heptonate 7-phosphate <=> 3-Dehydroquinate + Orthophosphate (R03083, EC 4.2.3.4). Catalysed by 3-dehydroquinate synthase: aroB (Achr_6660).
Step 3: 3-Dehydroquinate => 3-Dehydroshikimate. 3-Dehydroquinate <=> 3-Dehydroshikimate + H2O (R03084, EC 4.2.1.10). Catalysed by 3-dehydroquinate dehydratase II: aroQ2 (Achr_12160), aroQ (Achr_34290).
Step 4: 3-Dehydroshikimate => Shikimate. Shikimate + NADP+ <=> 3-Dehydroshikimate + NADPH + H+ (R02413, EC 1.1.1.25). Catalysed by shikimate dehydrogenase: aroE (Achr_1020), Achr_25930.
Step 5: Shikimate => Shikimate 3-phosphate. ATP + Shikimate <=> ADP + Shikimate 3-phosphate (R02412, EC 2.7.1.71). Catalysed by shikimate kinase: aroK (Achr_6650).
Step 6: Shikimate 3-phosphate => 5-O-(1-Carboxyvinyl)-3-phosphoshikimate. Phosphoenolpyruvate + Shikimate 3-phosphate <=> Orthophosphate + 5-O-(1-Carboxyvinyl)-3-phosphoshikimate (R03460, EC 2.5.1.19). Catalysed by cyclohexadieny/prephenate dehydrogenase / 3-phosphoshikimate 1-carboxyvinyltransferase: aroA (Achr_26940).
Step 7: 5-O-(1-Carboxyvinyl)-3-phosphoshikimate => Chorismate. 5-O-(1-Carboxyvinyl)-3-phosphoshikimate <=> Chorismate + Orthophosphate (R01714, EC 4.2.3.5). Catalysed by chorismate synthase: aroC (Achr_22790).

[Histidine biosynthesis, PRPP => histidine (module M00026, complete in this genome)]
Step 1: 5-Phospho-alpha-D-ribose 1-diphosphate => 1-(5-Phospho-D-ribosyl)-ATP. 1-(5-Phospho-D-ribosyl)-ATP + Diphosphate <=> ATP + 5-Phospho-alpha-D-ribose 1-diphosphate (R01071, EC 2.4.2.17). Catalysed by ATP phosphoribosyltransferase: hisG (Achr_29760); ATP phosphoribosyltransferase regulatory subunit: hisZ (Achr_33610).
Step 2: 1-(5-Phospho-D-ribosyl)-ATP => Phosphoribosyl-AMP. 1-(5-Phospho-D-ribosyl)-ATP + H2O <=> Phosphoribosyl-AMP + Diphosphate (R04035, EC 3.6.1.31). Catalysed by phosphoribosyl-ATP pyrophosphohydrolase: hisE (Achr_6440).
Step 3: Phosphoribosyl-AMP => 5-(5-Phospho-D-ribosylaminoformimino)-1-(5-phosphoribosyl)-imidazole-4-carboxamide. Phosphoribosyl-AMP + H2O <=> 5-(5-Phospho-D-ribosylaminoformimino)-1-(5-phosphoribosyl)-imidazole-4-carboxamide (R04037, EC 3.5.4.19). Catalysed by phosphoribosyl-AMP cyclohydrolase: hisI (Achr_6450).
Step 4: 5-(5-Phospho-D-ribosylaminoformimino)-1-(5-phosphoribosyl)-imidazole-4-carboxamide <=> N-(5'-Phospho-D-1'-ribulosylformimino)-5-amino-1-(5''-phospho-D-ribosyl)-4-imidazolecarboxamide (R04640, EC 5.3.1.16). Catalysed by phosphoribosylformimino-5-aminoimidazole carboxamide ribotide isomerase: hisA (Achr_36470).
Step 5: N-(5'-Phospho-D-1'-ribulosylformimino)-5-amino-1-(5''-phospho-D-ribosyl)-4-imidazolecarboxamide => D-erythro-1-(Imidazol-4-yl)glycerol 3-phosphate. N-(5'-Phospho-D-1'-ribulosylformimino)-5-amino-1-(5''-phospho-D-ribosyl)-4-imidazolecarboxamide + L-Glutamine <=> D-erythro-1-(Imidazol-4-yl)glycerol 3-phosphate + 1-(5'-Phosphoribosyl)-5-amino-4-imidazolecarboxamide + L-Glutamate (R04558, EC 4.3.2.10). Catalysed by imidazole glycerol-phosphate synthase subunit HisF: hisF (Achr_36460); imidazole glycerol-phosphate synthase subunit HisH: hisH (Achr_36480).
Step 6: D-erythro-1-(Imidazol-4-yl)glycerol 3-phosphate => 3-(Imidazol-4-yl)-2-oxopropyl phosphate. D-erythro-1-(Imidazol-4-yl)glycerol 3-phosphate <=> 3-(Imidazol-4-yl)-2-oxopropyl phosphate + H2O (R03457, EC 4.2.1.19). Catalysed by imidazoleglycerol-phosphate dehydratase: hisB (Achr_36490).
Step 7: 3-(Imidazol-4-yl)-2-oxopropyl phosphate => L-Histidinol phosphate. L-Histidinol phosphate + 2-Oxoglutarate <=> 3-(Imidazol-4-yl)-2-oxopropyl phosphate + L-Glutamate (R03243, EC 2.6.1.9). Catalysed by histidinol-phosphate aminotransferase: hisC2 (Achr_26950), hisC (Achr_29740).
Step 8: L-Histidinol phosphate => L-Histidinol. Reaction R03013. No gene is listed for this step.
Step 9: L-Histidinol => L-Histidinal. L-Histidinol + NAD+ <=> L-Histidinal + NADH + H+ (R03012, EC 1.1.1.23). Catalysed by histidinol dehydrogenase: hisD (Achr_29750).
Step 10: L-Histidinal => L-Histidine. L-Histidinal + H2O + NAD+ <=> L-Histidine + NADH + H+ (R01163, EC 1.1.1.23). Catalysed by histidinol dehydrogenase: hisD.

[Tryptophan biosynthesis, chorismate => tryptophan (module M00023, complete in this genome)]
Step 1: Chorismate => Anthranilate. Chorismate + Ammonia <=> Anthranilate + Pyruvate + H2O (R00985, EC 4.1.3.27). Catalysed by anthranilate synthase component I: trpE (Achr_4940); anthranilate synthase component II: trpGD (Achr_5380). Alternatively: Chorismate + L-Glutamine <=> Anthranilate + Pyruvate + L-Glutamate (R00986, EC 4.1.3.27). Catalysed by anthranilate synthase component I: trpE; anthranilate synthase component II: trpGD.
Step 2: Anthranilate => N-(5-Phospho-D-ribosyl)anthranilate. N-(5-Phospho-D-ribosyl)anthranilate + Diphosphate <=> Anthranilate + 5-Phospho-alpha-D-ribose 1-diphosphate (R01073, EC 2.4.2.18). Catalysed by anthranilate phosphoribosyltransferase: trpD (Achr_5390).
Step 3: N-(5-Phospho-D-ribosyl)anthranilate <=> 1-(2-Carboxyphenylamino)-1-deoxy-D-ribulose 5-phosphate (R03509, EC 5.3.1.24). Catalysed by phosphoribosylanthranilate isomerase: trpF (Achr_14170).
Step 4: 1-(2-Carboxyphenylamino)-1-deoxy-D-ribulose 5-phosphate => Indoleglycerol phosphate. 1-(2-Carboxyphenylamino)-1-deoxy-D-ribulose 5-phosphate <=> Indoleglycerol phosphate + CO2 + H2O (R03508, EC 4.1.1.48). Catalysed by indole-3-glycerol phosphate synthase: trpC (Achr_5400).
Step 5: Indoleglycerol phosphate => L-Tryptophan. L-Serine + Indoleglycerol phosphate <=> L-Tryptophan + D-Glyceraldehyde 3-phosphate + H2O (R02722, EC 4.2.1.20). Catalysed by tryptophan synthase alpha chain: trpA (Achr_2100); tryptophan synthase beta chain: trpB (Achr_2090).

[Ornithine biosynthesis, glutamate => ornithine (module M00028, complete in this genome)]
Step 1: L-Glutamate => N-Acetyl-L-glutamate. Acetyl-CoA + L-Glutamate <=> CoA + N-Acetyl-L-glutamate (R00259, EC 2.3.1.1). Catalysed by glutamate N-acetyltransferase / amino-acid N-acetyltransferase: argJ (Achr_29310); amino-acid N-acetyltransferase: argA (Achr_36190); N-acetylglutamate synthase: Achr_30550.
Step 2: N-Acetyl-L-glutamate => N-Acetyl-L-glutamate 5-phosphate. ATP + N-Acetyl-L-glutamate <=> ADP + N-Acetyl-L-glutamate 5-phosphate (R02649, EC 2.7.2.8). Catalysed by acetylglutamate kinase: argB (Achr_38620).
Step 3: N-Acetyl-L-glutamate 5-phosphate => N-Acetyl-L-glutamate 5-semialdehyde. N-Acetyl-L-glutamate 5-semialdehyde + Orthophosphate + NADP+ <=> N-Acetyl-L-glutamate 5-phosphate + NADPH + H+ (R03443, EC 1.2.1.38). Catalysed by N-acetyl-gamma-glutamyl-phosphate reductase: argC (Achr_5470).
Step 4: N-Acetyl-L-glutamate 5-semialdehyde => N-Acetylornithine. N-Acetylornithine + 2-Oxoglutarate <=> N-Acetyl-L-glutamate 5-semialdehyde + L-Glutamate (R02283, EC 2.6.1.11). Catalysed by acetylornithine/N-succinyldiaminopimelate aminotransferase: Achr_36360.
Step 5: N-Acetylornithine => L-Ornithine. N-Acetylornithine + H2O <=> Acetate + L-Ornithine (R00669, EC 3.5.1.16). Catalysed by acetylornithine deacetylase: argE (Achr_36200). Alternatively: N-Acetylornithine + L-Glutamate <=> L-Ornithine + N-Acetyl-L-glutamate (R02282, EC 2.3.1.35). Catalysed by glutamate N-acetyltransferase / amino-acid N-acetyltransferase: argJ.

[Glycolysis, core module involving three-carbon compounds (module M00002, complete in this genome)]
Step 1: Glycerone phosphate <=> D-Glyceraldehyde 3-phosphate. D-Glyceraldehyde 3-phosphate <=> Glycerone phosphate (R01015, EC 5.3.1.1). Catalysed by triosephosphate isomerase (TIM): tpiA-3 (Achr_2670).
Step 2: D-Glyceraldehyde 3-phosphate <=> 3-Phospho-D-glyceroyl phosphate. D-Glyceraldehyde 3-phosphate + Orthophosphate + NAD+ <=> 3-Phospho-D-glyceroyl phosphate + NADH + H+ (R01061, EC 1.2.1.12). Catalysed by glyceraldehyde 3-phosphate dehydrogenase (phosphorylating): gapB (Achr_28260).
Step 3: 3-Phospho-D-glyceroyl phosphate <=> 3-Phospho-D-glycerate. ATP + 3-Phospho-D-glycerate <=> ADP + 3-Phospho-D-glyceroyl phosphate (R01512, EC 2.7.2.3). Catalysed by phosphoglycerate kinase: pgk (Achr_35430).
Step 4: 3-Phospho-D-glycerate <=> 2-Phospho-D-glycerate. 2-Phospho-D-glycerate <=> 3-Phospho-D-glycerate (R01518, EC 5.4.2.12). Catalysed by 2,3-bisphosphoglycerate-independent phosphoglycerate mutase: pgm-2 (Achr_22410), pgm-1 (Achr_36430).
Step 5: 2-Phospho-D-glycerate <=> Phosphoenolpyruvate. 2-Phospho-D-glycerate <=> Phosphoenolpyruvate + H2O (R00658, EC 4.2.1.11). Catalysed by enolase 1/2/3: eno (Achr_11580), Achr_22290.
Step 6: Phosphoenolpyruvate => Pyruvate. ATP + Pyruvate <=> ADP + Phosphoenolpyruvate (R00200, EC 2.7.1.40). Catalysed by pyruvate kinase: Achr_11860, pykA-1 (Achr_22310), pykA-1 (Achr_39630).

[Threonine biosynthesis, aspartate => homoserine => threonine (module M00018, complete in this genome)]
Step 1: L-Aspartate => 4-Phospho-L-aspartate. Reaction R00480 (lysC), as in step 1 of module M00016.
Step 2: 4-Phospho-L-aspartate => L-Aspartate 4-semialdehyde. Reaction R02291 (asd, Achr_14140), as in step 2 of module M00016.
Step 3: L-Aspartate 4-semialdehyde => L-Homoserine. L-Homoserine + NAD+ <=> L-Aspartate 4-semialdehyde + NADH + H+ (R01773, EC 1.1.1.3). Catalysed by homoserine dehydrogenase: hom (Achr_10810). Alternatively: L-Homoserine + NADP+ <=> L-Aspartate 4-semialdehyde + NADPH + H+ (R01775, EC 1.1.1.3). Catalysed by homoserine dehydrogenase: hom.
Step 4: L-Homoserine => O-Phospho-L-homoserine. ATP + L-Homoserine <=> ADP + O-Phospho-L-homoserine (R01771, EC 2.7.1.39). Catalysed by homoserine kinase type II: thrB (Achr_670).
Step 5: O-Phospho-L-homoserine => L-Threonine. O-Phospho-L-homoserine + H2O <=> L-Threonine + Orthophosphate (R01466, EC 4.2.3.1). Catalysed by threonine synthase: thrC (Achr_10820).

[Pentose phosphate pathway, non-oxidative phase, fructose-6P => ribose-5P (module M00007, complete in this genome)]
Step 1: D-Fructose 6-phosphate + D-Glyceraldehyde 3-phosphate <=> D-Erythrose 4-phosphate + D-Xylulose 5-phosphate (R01067, EC 2.2.1.1). Catalysed by transketolase: tktA-3 (Achr_35450).
Step 2: D-Erythrose 4-phosphate + D-Fructose 6-phosphate <=> Sedoheptulose 7-phosphate + D-Glyceraldehyde 3-phosphate. Sedoheptulose 7-phosphate + D-Glyceraldehyde 3-phosphate <=> D-Erythrose 4-phosphate + D-Fructose 6-phosphate (R08575, EC 2.2.1.2). Catalysed by transaldolase: talB-3 (Achr_16650).
Step 3: Sedoheptulose 7-phosphate + D-Glyceraldehyde 3-phosphate <=> D-Ribose 5-phosphate + D-Xylulose 5-phosphate (R01641, EC 2.2.1.1). Catalysed by transketolase: tktA-3.
Step 4: D-Xylulose 5-phosphate <=> D-Ribulose 5-phosphate. D-Ribulose 5-phosphate <=> D-Xylulose 5-phosphate (R01529, EC 5.1.3.1). Catalysed by ribulose-phosphate 3-epimerase: rpe (Achr_4900).
Step 5: D-Ribulose 5-phosphate <=> D-Ribose 5-phosphate. D-Ribose 5-phosphate <=> D-Ribulose 5-phosphate (R01056, EC 5.3.1.6). Catalysed by ribose 5-phosphate isomerase A: rpiA-2 (Achr_3810).

[Serine biosynthesis, glycerate-3P => serine (module M00020, complete in this genome)]
Step 1: 3-Phospho-D-glycerate <=> 3-Phosphonooxypyruvate. 3-Phospho-D-glycerate + NAD+ <=> 3-Phosphonooxypyruvate + NADH + H+ (R01513, EC 1.1.1.95). Catalysed by D-3-phosphoglycerate dehydrogenase / 2-oxoglutarate reductase: Achr_10500, serA (Achr_3760).
Step 2: 3-Phosphonooxypyruvate <=> O-Phospho-L-serine. O-Phospho-L-serine + 2-Oxoglutarate <=> 3-Phosphonooxypyruvate + L-Glutamate (R04173, EC 2.6.1.52). Catalysed by phosphoserine aminotransferase: serC (Achr_26970).
Step 3: O-Phospho-L-serine => L-Serine. O-Phospho-L-serine + H2O <=> L-Serine + Orthophosphate (R00582, EC 3.1.3.3). Catalysed by phosphoserine phosphatase: serB (Achr_33790).

[Phenylalanine biosynthesis, chorismate => phenylpyruvate => phenylalanine (module M00024, complete in this genome)]
Step 1: Chorismate <=> Prephenate (R01715, EC 5.4.99.5). Catalysed by chorismate mutase / prephenate dehydratase: pheA (Achr_26960).
Step 2: Prephenate => Phenylpyruvate. Prephenate <=> Phenylpyruvate + H2O + CO2 (R01373, EC 4.2.1.51). Catalysed by chorismate mutase / prephenate dehydratase: pheA.
Step 3: Phenylpyruvate => L-Phenylalanine. L-Phenylalanine + 2-Oxoglutarate <=> Phenylpyruvate + L-Glutamate (R00694, EC 2.6.1.57, 2.6.1.9). Catalysed by histidinol-phosphate aminotransferase: hisC2, hisC; aromatic-amino-acid transaminase: tyrB (Achr_24820).

[Tyrosine biosynthesis, chorismate => arogenate => tyrosine (module M00040, complete in this genome)]
Step 1: Chorismate => Prephenate. Reaction R01715 (pheA), as in step 1 of module M00024.
Step 2: Prephenate => L-Arogenate. Oxaloacetate + L-Arogenate <=> L-Aspartate + Prephenate (R01731, EC 2.6.1.57). Catalysed by aromatic-amino-acid transaminase: tyrB.
Step 3: L-Arogenate => L-Tyrosine. L-Arogenate + NAD+ <=> L-Tyrosine + CO2 + NADH + H+ (R00732, EC 1.3.1.43). Catalysed by cyclohexadieny/prephenate dehydrogenase / 3-phosphoshikimate 1-carboxyvinyltransferase: aroA.

[Citrate cycle, first carbon oxidation, oxaloacetate => 2-oxoglutarate (module M00010, complete in this genome)]
Step 1: Oxaloacetate + Acetyl-CoA => Citrate. Citrate + CoA <=> Acetyl-CoA + H2O + Oxaloacetate (R00351, EC 2.3.3.1, 2.3.3.5). Catalysed by citrate synthase: gltA (Achr_18030); 2-methylcitrate synthase: prpC (Achr_23320).
Step 2: Citrate => Isocitrate. Citrate <=> cis-Aconitate + H2O (R01325, EC 4.2.1.3). Catalysed by aconitate hydratase: acnA (Achr_24870); aconitate hydratase 2 / 2-methylisocitrate dehydratase: acnB (Achr_23090), acnB (Achr_2760). Then: Isocitrate <=> cis-Aconitate + H2O (R01900, EC 4.2.1.3). Catalysed by aconitate hydratase: acnA; aconitate hydratase 2 / 2-methylisocitrate dehydratase: acnB. Alternatively: Citrate <=> Isocitrate (R01324, EC 4.2.1.3). Catalysed by aconitate hydratase: acnA; aconitate hydratase 2 / 2-methylisocitrate dehydratase: acnB.
Step 3: Isocitrate => 2-Oxoglutarate. Isocitrate + NADP+ <=> Oxalosuccinate + NADPH + H+ (R01899, EC 1.1.1.42). Catalysed by isocitrate dehydrogenase: icd (Achr_19440). Then: Oxalosuccinate <=> 2-Oxoglutarate + CO2 (R00268, EC 1.1.1.42). Catalysed by isocitrate dehydrogenase: icd. Alternatively: Isocitrate + NADP+ <=> 2-Oxoglutarate + CO2 + NADPH + H+ (R00267, EC 1.1.1.42). Catalysed by isocitrate dehydrogenase: icd.

[Proline biosynthesis, glutamate => proline (module M00015, complete in this genome)]
Step 1: L-Glutamate => L-Glutamyl 5-phosphate. ATP + L-Glutamate <=> ADP + L-Glutamyl 5-phosphate (R00239, EC 2.7.2.11). Catalysed by glutamate 5-kinase: proB (Achr_9640).
Step 2: L-Glutamyl 5-phosphate => L-Glutamate 5-semialdehyde. L-Glutamate 5-semialdehyde + Orthophosphate + NADP+ <=> L-Glutamyl 5-phosphate + NADPH + H+ (R03313, EC 1.2.1.41). Catalysed by glutamate-5-semialdehyde dehydrogenase: proA (Achr_33060).
Step 3: L-Glutamate 5-semialdehyde => (S)-1-Pyrroline-5-carboxylate. L-Glutamate 5-semialdehyde <=> (S)-1-Pyrroline-5-carboxylate + H2O (R03314). Non-enzymatic.
Step 4: (S)-1-Pyrroline-5-carboxylate => L-Proline. L-Proline + NADP+ <=> (S)-1-Pyrroline-5-carboxylate + NADPH + H+ (R01251, EC 1.5.1.2). Catalysed by pyrroline-5-carboxylate reductase: proC (Achr_38450).

[Arginine biosynthesis, ornithine => arginine (module M00844, complete in this genome)]
Step 1: Carbamoyl phosphate + L-Ornithine => L-Citrulline. Carbamoyl phosphate + L-Ornithine <=> Orthophosphate + L-Citrulline (R01398, EC 2.1.3.3). Catalysed by ornithine carbamoyltransferase: argF (Achr_28770).
Step 2: L-Citrulline + L-Aspartate => N-(L-Arginino)succinate. ATP + L-Citrulline + L-Aspartate <=> AMP + Diphosphate + N-(L-Arginino)succinate (R01954, EC 6.3.4.5). Catalysed by argininosuccinate synthase: argG (Achr_28710).
Step 3: N-(L-Arginino)succinate => L-Arginine + Fumarate. N-(L-Arginino)succinate <=> Fumarate + L-Arginine (R01086, EC 4.3.2.1). Catalysed by argininosuccinate lyase: argH (Achr_36970).

[Cysteine biosynthesis, serine => cysteine (module M00021, complete in this genome)]
Step 1: L-Serine => O-Acetyl-L-serine. L-Serine + Acetyl-CoA <=> O-Acetyl-L-serine + CoA (R00586, EC 2.3.1.30). Catalysed by serine O-acetyltransferase: cysE2 (Achr_10030), nifP (Achr_1510), cysE3 (Achr_24350).
Step 2: O-Acetyl-L-serine + Hydrogen sulfide => L-Cysteine. O-Acetyl-L-serine + Hydrogen sulfide <=> L-Cysteine + Acetate (R00897, EC 2.5.1.47). Catalysed by cysteine synthase: cysK (Achr_16500).

[Methionine biosynthesis, aspartate => homoserine => methionine (module M00017, partly present)]
Step 1: L-Aspartate => 4-Phospho-L-aspartate. Reaction R00480 (lysC), as in step 1 of module M00016.
Step 2: 4-Phospho-L-aspartate => L-Aspartate 4-semialdehyde. Reaction R02291 (asd, Achr_14140), as in step 2 of module M00016.
Step 3: L-Aspartate 4-semialdehyde => L-Homoserine. Reaction R01773 (hom), as in step 3 of module M00018. Alternatively: Reaction R01775 (hom), as in step 3 of module M00018.
Step 4: L-Homoserine => O-Succinyl-L-homoserine. Succinyl-CoA + L-Homoserine <=> CoA + O-Succinyl-L-homoserine (R01777, EC 2.3.1.46). Catalysed by homoserine O-acetyltransferase/O-succinyltransferase: metX (Achr_38480).
Step 5: O-Succinyl-L-homoserine => L-Cystathionine. Reaction R03260. No gene is listed for this step.
Step 6: From the product of step 3: L-Homoserine => O-Phospho-L-homoserine. Reaction R01771 (thrB), as in step 4 of module M00018.
Step 7: O-Phospho-L-homoserine => L-Cystathionine. Reaction R13363. No gene is listed for this step.
Step 8: L-Cystathionine => L-Homocysteine. Reaction R01286. No gene is listed for this step.
Step 9: L-Homocysteine => L-Methionine. 5-Methyltetrahydrofolate + L-Homocysteine <=> Tetrahydrofolate + L-Methionine (R00946, EC 2.1.1.13). Catalysed by 5-methyltetrahydrofolate--homocysteine methyltransferase: metH (Achr_18530). Alternatively: 5-Methyltetrahydropteroyltri-L-glutamate + L-Homocysteine <=> Tetrahydropteroyltri-L-glutamate + L-Methionine (R04405, EC 2.1.1.14). Catalysed by 5-methyltetrahydropteroyltriglutamate--homocysteine methyltransferase: metE (Achr_28820).

[Tyrosine biosynthesis, chorismate => HPP => tyrosine (module M00025, partly present)]
Step 1: Chorismate => Prephenate. Reaction R01715 (pheA), as in step 1 of module M00024.
Step 2: Prephenate => 3-(4-Hydroxyphenyl)pyruvate. Prephenate + NAD+ <=> 3-(4-Hydroxyphenyl)pyruvate + CO2 + NADH + H+ (R01728, EC 1.3.1.12). Catalysed by cyclohexadieny/prephenate dehydrogenase / 3-phosphoshikimate 1-carboxyvinyltransferase: aroA.
Step 3: 3-(4-Hydroxyphenyl)pyruvate => L-Tyrosine. L-Tyrosine + 2-Oxoglutarate <=> 3-(4-Hydroxyphenyl)pyruvate + L-Glutamate (R00734, EC 2.6.1.57, 2.6.1.9). Catalysed by histidinol-phosphate aminotransferase: hisC2, hisC; aromatic-amino-acid transaminase: tyrB.

[Isoleucine biosynthesis, pyruvate => 2-oxobutanoate (module M00535, partly present)]
Step 1: Pyruvate => (R)-2-Methylmalate. Reaction R07399. No gene is listed for this step.
Step 2: (R)-2-Methylmalate => 2-Methylmaleate. (R)-2-Methylmalate <=> 2-Methylmaleate + H2O (R03896, EC 4.2.1.35). Catalysed by 3-isopropylmalate/(R)-2-methylmalate dehydratase large subunit: leuC (Achr_14100); 3-isopropylmalate/(R)-2-methylmalate dehydratase small subunit: leuD (Achr_14110).
Step 3: 2-Methylmaleate => D-erythro-3-Methylmalate. 2-Methylmaleate + H2O <=> D-erythro-3-Methylmalate (R03898, EC 4.2.1.35). Catalysed by 3-isopropylmalate/(R)-2-methylmalate dehydratase large subunit: leuC; 3-isopropylmalate/(R)-2-methylmalate dehydratase small subunit: leuD.
Step 4: D-erythro-3-Methylmalate => 2-Oxobutanoate. 2-Oxobutanoate + CO2 + NADH + H+ <=> D-erythro-3-Methylmalate + NAD+ (R00994, EC 1.1.1.85). Catalysed by 3-isopropylmalate dehydrogenase: leuB (Achr_14120).

[Formaldehyde assimilation, ribulose monophosphate pathway (module M00345, partly present)]
Step 1: D-Ribulose 5-phosphate + Formaldehyde <=> D-arabino-Hex-3-ulose 6-phosphate. Reaction R05338. No gene is listed for this step.
Step 2: D-arabino-Hex-3-ulose 6-phosphate <=> D-Fructose 6-phosphate. Reaction R05339. No gene is listed for this step.
Step 3: D-Fructose 6-phosphate <=> D-Fructose 1,6-bisphosphate. ATP + D-Fructose 6-phosphate <=> ADP + D-Fructose 1,6-bisphosphate (R00756, EC 2.7.1.11). Catalysed by 6-phosphofructokinase 2: pfkB (Achr_23150).
Step 4: D-Fructose 1,6-bisphosphate <=> D-Glyceraldehyde 3-phosphate. D-Fructose 1,6-bisphosphate <=> Glycerone phosphate + D-Glyceraldehyde 3-phosphate (R01068, EC 4.1.2.13). Catalysed by fructose-bisphosphate aldolase, class II: fba (Achr_35420).

[Further reactions]
N-Acetyl-L-citrulline => L-Citrulline. N-Acetyl-L-citrulline + H2O <=> Acetate + L-Citrulline (R09107, EC 3.5.1.16). Catalysed by acetylornithine deacetylase: argE.
L-2-Amino-6-oxoheptanedioate => meso-2,6-Diaminoheptanedioate. meso-2,6-Diaminoheptanedioate + NADP+ + H2O <=> L-2-Amino-6-oxoheptanedioate + Ammonia + NADPH + H+ (R02755, EC 1.4.1.16). Catalysed by diaminopimelate dehydrogenase: Achr_22250.
L-Threonine => 2-Oxobutanoate. L-Threonine <=> 2-Oxobutanoate + Ammonia (R00996, EC 4.3.1.19). Catalysed by threonine dehydratase: ilvA (Achr_3820).
L-Methionine => S-Adenosyl-L-methionine. Orthophosphate + Diphosphate + S-Adenosyl-L-methionine <=> ATP + L-Methionine + H2O (R00177, EC 2.5.1.6). Catalysed by S-adenosylmethionine synthetase: metK (Achr_35470).
L-Arogenate => L-Phenylalanine. L-Arogenate <=> L-Phenylalanine + H2O + CO2 (R00691, EC 4.2.1.51). Catalysed by chorismate mutase / prephenate dehydratase: pheA.
D-Ribose 5-phosphate => 5-Phospho-alpha-D-ribose 1-diphosphate. ATP + D-Ribose 5-phosphate <=> AMP + 5-Phospho-alpha-D-ribose 1-diphosphate (R01049, EC 2.7.6.1). Catalysed by ribose-phosphate pyrophosphokinase: Achr_5240, prsA (Achr_8940).
L-Aspartate 4-semialdehyde => L-2,4-Diaminobutanoate. L-Glutamate + L-Aspartate 4-semialdehyde <=> 2-Oxoglutarate + L-2,4-Diaminobutanoate (R06977, EC 2.6.1.76). Catalysed by diaminobutyrate-2-oxoglutarate transaminase: Achr_38860.
Pyruvate => Oxaloacetate. ATP + Pyruvate + HCO3- <=> ADP + Orthophosphate + Oxaloacetate (R00344, EC 6.4.1.1). Catalysed by pyruvate carboxylase subunit A: pycA (Achr_2030); pyruvate carboxylase subunit B: pycB (Achr_2040).
3-Methyl-2-oxobutanoic acid => alpha-Isopropylmalate. alpha-Isopropylmalate + CoA <=> Acetyl-CoA + 3-Methyl-2-oxobutanoic acid + H2O (R01213, EC 2.3.3.13). Catalysed by 2-isopropylmalate synthase: leuA (Achr_10290), leuA (Achr_8290).
alpha-Isopropylmalate => (2R,3S)-3-Isopropylmalate. (2R,3S)-3-Isopropylmalate <=> alpha-Isopropylmalate (R10170, EC 4.2.1.33). Catalysed by 3-isopropylmalate/(R)-2-methylmalate dehydratase large subunit: leuC; 3-isopropylmalate/(R)-2-methylmalate dehydratase small subunit: leuD.
(2R,3S)-3-Isopropylmalate => 4-Methyl-2-oxopentanoate. (2R,3S)-3-Isopropylmalate + NAD+ <=> 4-Methyl-2-oxopentanoate + CO2 + NADH + H+ (R10052, EC 1.1.1.85). Catalysed by 3-isopropylmalate dehydrogenase: leuB.
L-Aspartate => L-Asparagine. ATP + L-Aspartate + L-Glutamine + H2O <=> AMP + Diphosphate + L-Asparagine + L-Glutamate (R00578, EC 6.3.5.4). Catalysed by asparagine synthase (glutamine-hydrolysing): asnB (Achr_13510).
L-Glutamate => L-Glutamine. ATP + L-Glutamate + Ammonia <=> ADP + Orthophosphate + L-Glutamine (R00253, EC 6.3.1.2). Catalysed by glutamine synthetase: Achr_13990, Achr_3310, spuB (Achr_3330), glnA (Achr_6100).
L-Glutamine => L-Glutamate. 2 L-Glutamate + NADP+ <=> L-Glutamine + 2-Oxoglutarate + NADPH + H+ (R00114, EC 1.4.1.13). Catalysed by glutamate synthase (NADPH) large chain: gltB (Achr_6680); glutamate synthase (NADPH) small chain: gltD (Achr_6690).
Glycine <=> L-Serine. 5,10-Methylenetetrahydrofolate + Glycine + H2O <=> Tetrahydrofolate + L-Serine (R00945, EC 2.1.2.1). Catalysed by glycine hydroxymethyltransferase: glyA (Achr_9460).
L-Serine => Pyruvate. L-Serine <=> Pyruvate + Ammonia (R00220, EC 4.3.1.17, 4.3.1.19). Catalysed by L-serine dehydratase: sdaA (Achr_21360); threonine dehydratase: ilvA.
2-Oxoglutarate <=> L-Glutamate. L-Alanine + 2-Oxoglutarate <=> Pyruvate + L-Glutamate (R00258, EC 2.6.1.2). Catalysed by alanine-synthesizing transaminase: alaT (Achr_27360).
(S)-1-Pyrroline-5-carboxylate => L-Proline. L-Proline + NAD+ <=> (S)-1-Pyrroline-5-carboxylate + NADH + H+ (R01248, EC 1.5.1.2). Catalysed by pyrroline-5-carboxylate reductase: proC.
O-Phospho-L-serine => L-Cysteine. O-Phospho-L-serine + Hydrogen sulfide <=> L-Cysteine + Orthophosphate (R07274, EC 2.5.1.47). Catalysed by cysteine synthase: cysK.
L-Phenylalanine => L-Tyrosine. Tetrahydrobiopterin + L-Phenylalanine + Oxygen <=> Dihydrobiopterin + L-Tyrosine + H2O (R01795, EC 1.14.16.1). Catalysed by phenylalanine-4-hydroxylase: phhA (Achr_13760).
O-Acetyl-L-serine => S-Sulfo-L-cysteine. O-Acetyl-L-serine + Thiosulfate <=> S-Sulfo-L-cysteine + Acetate (R03132, EC 2.5.1.144). Catalysed by S-sulfo-L-cysteine synthase (O-acetyl-L-serine-dependent): cysM (Achr_12580).
L-Histidinol => L-Histidine. L-Histidinol + 2 NAD+ + H2O <=> L-Histidine + 2 NADH + 2 H+ (R01158, EC 1.1.1.23). Catalysed by histidinol dehydrogenase: hisD.
L-Leucine <=> 4-Methyl-2-oxopentanoate. L-Leucine + 2-Oxoglutarate <=> 4-Methyl-2-oxopentanoate + L-Glutamate (R01090, EC 2.6.1.42). Catalysed by branched-chain amino acid aminotransferase: ilvE.

[Modules complete in this genome]
Lysine biosynthesis, DAP dehydrogenase pathway, aspartate => lysine (M00526)
Valine/isoleucine biosynthesis, pyruvate => valine / 2-oxobutanoate => isoleucine (M00019)
Serine biosynthesis, glycerate-3P => serine (M00020)
Cysteine biosynthesis, serine => cysteine (M00021)
Shikimate pathway, phosphoenolpyruvate + erythrose-4P => chorismate (M00022)
Tryptophan biosynthesis, chorismate => tryptophan (M00023)
Phenylalanine biosynthesis, chorismate => phenylpyruvate => phenylalanine (M00024)
Histidine biosynthesis, PRPP => histidine (M00026)
Ornithine biosynthesis, glutamate => ornithine (M00028)
Tyrosine biosynthesis, chorismate => arogenate => tyrosine (M00040)
Citrate cycle, first carbon oxidation, oxaloacetate => 2-oxoglutarate (M00010)
Glycolysis, core module involving three-carbon compounds (M00002)
PRPP biosynthesis, ribose-5P => PRPP (M00005)
Pentose phosphate pathway, non-oxidative phase, fructose-6P => ribose-5P (M00007)
Proline biosynthesis, glutamate => proline (M00015)
Lysine biosynthesis, succinyl-DAP pathway, aspartate => lysine (M00016)
Threonine biosynthesis, aspartate => homoserine => threonine (M00018)
Isoleucine biosynthesis, threonine => 2-oxobutanoate => isoleucine (M00570)
Leucine biosynthesis, 2-oxoisovalerate => 2-oxoisocaproate (M00432)
Arginine biosynthesis, ornithine => arginine (M00844)
